Metabolic pathways - Pseudomonas savastanoi pv. phaseolicola 1448A (part 1 of 9)
KEGG pathway psp01100
Organism: Pseudomonas savastanoi pv. phaseolicola 1448A (Prokaryotes > Bacteria > other Gammaproteobacteria > Pseudomonas)
Derived from the reference map by orthology, which does not show that the pathway is active here.
Class: Pathway map

Fatty acid biosynthesis, elongation (module M00083, complete in this genome)
(1) Acetyl-[acyl-carrier protein] + Malonyl-[acyl-carrier protein] <=> Acetoacetyl-[acp]. Acetyl-[acyl-carrier protein] + Malonyl-[acyl-carrier protein] <=> Acetoacetyl-[acp] + CO2 + Acyl-carrier protein (R04355, EC 2.3.1.179, 2.3.1.41). Catalysed by 3-oxoacyl-[acyl-carrier-protein] synthase I: PSPPH_0415, fabB (PSPPH_1989); 3-oxoacyl-[acyl-carrier-protein] synthase II: PSPPH_0412, fabF (PSPPH_1643), PSPPH_4547.
(2) Acetoacetyl-[acp] <=> (3R)-3-Hydroxybutanoyl-[acyl-carrier protein]. (3R)-3-Hydroxybutanoyl-[acyl-carrier protein] + NADP+ <=> Acetoacetyl-[acp] + NADPH + H+ (R04533, EC 1.1.1.100). Catalysed by 3-oxoacyl-[acyl-carrier protein] reductase: PSPPH_0413, fabG (PSPPH_1641), PSPPH_1847, PSPPH_3931, PSPPH_4080, PSPPH_4651.
(3) (3R)-3-Hydroxybutanoyl-[acyl-carrier protein] <=> But-2-enoyl-[acyl-carrier protein]. (3R)-3-Hydroxybutanoyl-[acyl-carrier protein] <=> But-2-enoyl-[acyl-carrier protein] + H2O (R04428, EC 4.2.1.59). Catalysed by 3-hydroxyacyl-[acyl-carrier protein] dehydratase / trans-2-decenoyl-[acyl-carrier protein] isomerase: fabA (PSPPH_1990); 3-hydroxyacyl-[acyl-carrier-protein] dehydratase: fabZ (PSPPH_3829).
(4) But-2-enoyl-[acyl-carrier protein] <=> Butyryl-[acp]. Butyryl-[acp] + NAD+ <=> But-2-enoyl-[acyl-carrier protein] + NADH + H+ (R04429, EC 1.3.1.9). Catalysed by enoyl-[acyl-carrier protein] reductase I: fabI (PSPPH_1703). Alternatively: Butyryl-[acp] + NADP+ <=> But-2-enoyl-[acyl-carrier protein] + NADPH + H+ (R04430, EC 1.3.1.10). Catalysed by enoyl-[acyl-carrier protein] reductase I: fabI.
(5) Butyryl-[acp] + Malonyl-[acyl-carrier protein] <=> 3-Oxohexanoyl-[acp]. Butyryl-[acp] + Malonyl-[acyl-carrier protein] <=> 3-Oxohexanoyl-[acp] + CO2 + Acyl-carrier protein (R04952, EC 2.3.1.179, 2.3.1.41). Catalysed by 3-oxoacyl-[acyl-carrier-protein] synthase I: PSPPH_0415, fabB; 3-oxoacyl-[acyl-carrier-protein] synthase II: PSPPH_0412, fabF, PSPPH_4547.
(6) 3-Oxohexanoyl-[acp] <=> (3R)-3-Hydroxyhexanoyl-[acyl-carrier protein]. (3R)-3-Hydroxyhexanoyl-[acyl-carrier protein] + NADP+ <=> 3-Oxohexanoyl-[acp] + NADPH + H+ (R04953, EC 1.1.1.100). Catalysed by 3-oxoacyl-[acyl-carrier protein] reductase: PSPPH_0413, fabG, PSPPH_1847, PSPPH_3931, PSPPH_4080, PSPPH_4651.
(7) (3R)-3-Hydroxyhexanoyl-[acyl-carrier protein] <=> trans-Hex-2-enoyl-[acp]. (3R)-3-Hydroxyhexanoyl-[acyl-carrier protein] <=> trans-Hex-2-enoyl-[acp] + H2O (R04954, EC 4.2.1.59). Catalysed by 3-hydroxyacyl-[acyl-carrier protein] dehydratase / trans-2-decenoyl-[acyl-carrier protein] isomerase: fabA; 3-hydroxyacyl-[acyl-carrier-protein] dehydratase: fabZ.
(8) trans-Hex-2-enoyl-[acp] <=> Hexanoyl-[acp]. Hexanoyl-[acp] + NAD+ <=> trans-Hex-2-enoyl-[acp] + NADH + H+ (R04955, EC 1.3.1.9). Catalysed by enoyl-[acyl-carrier protein] reductase I: fabI. Alternatively: Hexanoyl-[acp] + NADP+ <=> trans-Hex-2-enoyl-[acp] + NADPH + H+ (R04956, EC 1.3.1.10). Catalysed by enoyl-[acyl-carrier protein] reductase I: fabI.
(9) Hexanoyl-[acp] + Malonyl-[acyl-carrier protein] <=> 3-Oxooctanoyl-[acp]. Hexanoyl-[acp] + Malonyl-[acyl-carrier protein] <=> 3-Oxooctanoyl-[acp] + CO2 + Acyl-carrier protein (R04957, EC 2.3.1.179, 2.3.1.41). Catalysed by 3-oxoacyl-[acyl-carrier-protein] synthase I: PSPPH_0415, fabB; 3-oxoacyl-[acyl-carrier-protein] synthase II: PSPPH_0412, fabF, PSPPH_4547.
(10) 3-Oxooctanoyl-[acp] <=> (3R)-3-Hydroxyoctanoyl-[acyl-carrier protein]. (3R)-3-Hydroxyoctanoyl-[acyl-carrier protein] + NADP+ <=> 3-Oxooctanoyl-[acp] + NADPH + H+ (R04536, EC 1.1.1.100). Catalysed by 3-oxoacyl-[acyl-carrier protein] reductase: PSPPH_0413, fabG, PSPPH_1847, PSPPH_3931, PSPPH_4080, PSPPH_4651.
(11) (3R)-3-Hydroxyoctanoyl-[acyl-carrier protein] <=> trans-Oct-2-enoyl-[acp]. (3R)-3-Hydroxyoctanoyl-[acyl-carrier protein] <=> trans-Oct-2-enoyl-[acp] + H2O (R04537, EC 4.2.1.59). Catalysed by 3-hydroxyacyl-[acyl-carrier protein] dehydratase / trans-2-decenoyl-[acyl-carrier protein] isomerase: fabA; 3-hydroxyacyl-[acyl-carrier-protein] dehydratase: fabZ.
(12) trans-Oct-2-enoyl-[acp] <=> Octanoyl-[acp]. Octanoyl-[acp] + NAD+ <=> trans-Oct-2-enoyl-[acp] + NADH + H+ (R04958, EC 1.3.1.9). Catalysed by enoyl-[acyl-carrier protein] reductase I: fabI. Alternatively: Octanoyl-[acp] + NADP+ <=> trans-Oct-2-enoyl-[acp] + NADPH + H+ (R04959, EC 1.3.1.10). Catalysed by enoyl-[acyl-carrier protein] reductase I: fabI.
(13) Octanoyl-[acp] + Malonyl-[acyl-carrier protein] <=> 3-Oxodecanoyl-[acp]. Octanoyl-[acp] + Malonyl-[acyl-carrier protein] <=> 3-Oxodecanoyl-[acp] + CO2 + Acyl-carrier protein (R04960, EC 2.3.1.179, 2.3.1.41). Catalysed by 3-oxoacyl-[acyl-carrier-protein] synthase I: PSPPH_0415, fabB; 3-oxoacyl-[acyl-carrier-protein] synthase II: PSPPH_0412, fabF, PSPPH_4547.
(14) 3-Oxodecanoyl-[acp] <=> (3R)-3-Hydroxydecanoyl-[acyl-carrier protein]. (3R)-3-Hydroxydecanoyl-[acyl-carrier protein] + NADP+ <=> 3-Oxodecanoyl-[acp] + NADPH (R04534, EC 1.1.1.100). Catalysed by 3-oxoacyl-[acyl-carrier protein] reductase: PSPPH_0413, fabG, PSPPH_1847, PSPPH_3931, PSPPH_4080, PSPPH_4651.
(15) (3R)-3-Hydroxydecanoyl-[acyl-carrier protein] <=> trans-Dec-2-enoyl-[acp]. (3R)-3-Hydroxydecanoyl-[acyl-carrier protein] <=> trans-Dec-2-enoyl-[acp] + H2O (R04535, EC 4.2.1.59). Catalysed by 3-hydroxyacyl-[acyl-carrier protein] dehydratase / trans-2-decenoyl-[acyl-carrier protein] isomerase: fabA; 3-hydroxyacyl-[acyl-carrier-protein] dehydratase: fabZ.
(16) trans-Dec-2-enoyl-[acp] <=> Decanoyl-[acp]. Decanoyl-[acp] + NAD+ <=> trans-Dec-2-enoyl-[acp] + NADH + H+ (R04961, EC 1.3.1.9). Catalysed by enoyl-[acyl-carrier protein] reductase I: fabI. Alternatively: Decanoyl-[acp] + NADP+ <=> trans-Dec-2-enoyl-[acp] + NADPH + H+ (R04962, EC 1.3.1.10). Catalysed by enoyl-[acyl-carrier protein] reductase I: fabI.
(17) Decanoyl-[acp] + Malonyl-[acyl-carrier protein] <=> 3-Oxododecanoyl-[acp]. Decanoyl-[acp] + Malonyl-[acyl-carrier protein] <=> 3-Oxododecanoyl-[acp] + CO2 + Acyl-carrier protein (R04963, EC 2.3.1.179, 2.3.1.41). Catalysed by 3-oxoacyl-[acyl-carrier-protein] synthase I: PSPPH_0415, fabB; 3-oxoacyl-[acyl-carrier-protein] synthase II: PSPPH_0412, fabF, PSPPH_4547.
(18) 3-Oxododecanoyl-[acp] <=> (3R)-3-Hydroxydodecanoyl-[acyl-carrier protein]. (3R)-3-Hydroxydodecanoyl-[acyl-carrier protein] + NADP+ <=> 3-Oxododecanoyl-[acp] + NADPH + H+ (R04964, EC 1.1.1.100). Catalysed by 3-oxoacyl-[acyl-carrier protein] reductase: PSPPH_0413, fabG, PSPPH_1847, PSPPH_3931, PSPPH_4080, PSPPH_4651.
(19) (3R)-3-Hydroxydodecanoyl-[acyl-carrier protein] <=> trans-Dodec-2-enoyl-[acp]. (3R)-3-Hydroxydodecanoyl-[acyl-carrier protein] <=> trans-Dodec-2-enoyl-[acp] + H2O (R04965, EC 4.2.1.59). Catalysed by 3-hydroxyacyl-[acyl-carrier protein] dehydratase / trans-2-decenoyl-[acyl-carrier protein] isomerase: fabA; 3-hydroxyacyl-[acyl-carrier-protein] dehydratase: fabZ.
(20) trans-Dodec-2-enoyl-[acp] <=> Dodecanoyl-[acyl-carrier protein]. Dodecanoyl-[acyl-carrier protein] + NAD+ <=> trans-Dodec-2-enoyl-[acp] + NADH + H+ (R04724, EC 1.3.1.9). Catalysed by enoyl-[acyl-carrier protein] reductase I: fabI. Alternatively: Dodecanoyl-[acyl-carrier protein] + NADP+ <=> trans-Dodec-2-enoyl-[acp] + NADPH + H+ (R04725, EC 1.3.1.10). Catalysed by enoyl-[acyl-carrier protein] reductase I: fabI.
(21) Dodecanoyl-[acyl-carrier protein] + Malonyl-[acyl-carrier protein] <=> 3-Oxotetradecanoyl-[acp]. Dodecanoyl-[acyl-carrier protein] + Malonyl-[acyl-carrier protein] <=> 3-Oxotetradecanoyl-[acp] + CO2 + Acyl-carrier protein (R04726, EC 2.3.1.179, 2.3.1.41). Catalysed by 3-oxoacyl-[acyl-carrier-protein] synthase I: PSPPH_0415, fabB; 3-oxoacyl-[acyl-carrier-protein] synthase II: PSPPH_0412, fabF, PSPPH_4547.
(22) 3-Oxotetradecanoyl-[acp] <=> (3R)-3-Hydroxytetradecanoyl-[acyl-carrier protein]. (3R)-3-Hydroxytetradecanoyl-[acyl-carrier protein] + NADP+ <=> 3-Oxotetradecanoyl-[acp] + NADPH + H+ (R04566, EC 1.1.1.100). Catalysed by 3-oxoacyl-[acyl-carrier protein] reductase: PSPPH_0413, fabG, PSPPH_1847, PSPPH_3931, PSPPH_4080, PSPPH_4651.
(23) (3R)-3-Hydroxytetradecanoyl-[acyl-carrier protein] <=> trans-Tetradec-2-enoyl-[acp]. (3R)-3-Hydroxytetradecanoyl-[acyl-carrier protein] <=> trans-Tetradec-2-enoyl-[acp] + H2O (R04568, EC 4.2.1.59). Catalysed by 3-hydroxyacyl-[acyl-carrier protein] dehydratase / trans-2-decenoyl-[acyl-carrier protein] isomerase: fabA; 3-hydroxyacyl-[acyl-carrier-protein] dehydratase: fabZ.
(24) trans-Tetradec-2-enoyl-[acp] <=> Tetradecanoyl-[acp]. Tetradecanoyl-[acp] + NAD+ <=> trans-Tetradec-2-enoyl-[acp] + NADH + H+ (R04966, EC 1.3.1.9). Catalysed by enoyl-[acyl-carrier protein] reductase I: fabI. Alternatively: Tetradecanoyl-[acp] + NADP+ <=> trans-Tetradec-2-enoyl-[acp] + NADPH + H+ (R04967, EC 1.3.1.10). Catalysed by enoyl-[acyl-carrier protein] reductase I: fabI.
(25) Tetradecanoyl-[acp] + Malonyl-[acyl-carrier protein] <=> 3-Oxohexadecanoyl-[acp]. Tetradecanoyl-[acp] + Malonyl-[acyl-carrier protein] <=> 3-Oxohexadecanoyl-[acp] + CO2 + Acyl-carrier protein (R04968, EC 2.3.1.179, 2.3.1.41). Catalysed by 3-oxoacyl-[acyl-carrier-protein] synthase I: PSPPH_0415, fabB; 3-oxoacyl-[acyl-carrier-protein] synthase II: PSPPH_0412, fabF, PSPPH_4547.
(26) 3-Oxohexadecanoyl-[acp] <=> (3R)-3-Hydroxypalmitoyl-[acyl-carrier protein]. (3R)-3-Hydroxypalmitoyl-[acyl-carrier protein] + NADP+ <=> 3-Oxohexadecanoyl-[acp] + NADPH + H+ (R04543, EC 1.1.1.100). Catalysed by 3-oxoacyl-[acyl-carrier protein] reductase: PSPPH_0413, fabG, PSPPH_1847, PSPPH_3931, PSPPH_4080, PSPPH_4651.
(27) (3R)-3-Hydroxypalmitoyl-[acyl-carrier protein] <=> trans-Hexadec-2-enoyl-[acp]. (3R)-3-Hydroxypalmitoyl-[acyl-carrier protein] <=> trans-Hexadec-2-enoyl-[acp] + H2O (R04544, EC 4.2.1.59). Catalysed by 3-hydroxyacyl-[acyl-carrier protein] dehydratase / trans-2-decenoyl-[acyl-carrier protein] isomerase: fabA; 3-hydroxyacyl-[acyl-carrier-protein] dehydratase: fabZ.
(28) trans-Hexadec-2-enoyl-[acp] <=> Hexadecanoyl-[acp]. Hexadecanoyl-[acp] + NAD+ <=> trans-Hexadec-2-enoyl-[acp] + NADH + H+ (R04969, EC 1.3.1.9). Catalysed by enoyl-[acyl-carrier protein] reductase I: fabI. Alternatively: Hexadecanoyl-[acp] + NADP+ <=> trans-Hexadec-2-enoyl-[acp] + NADPH + H+ (R04970, EC 1.3.1.10). Catalysed by enoyl-[acyl-carrier protein] reductase I: fabI.

beta-Oxidation (module M00087, complete in this genome)
(1) Palmitoyl-CoA <=> trans-Hexadec-2-enoyl-CoA. Palmitoyl-CoA + FAD <=> trans-Hexadec-2-enoyl-CoA + FADH2 (R01279, EC 1.3.8.7, 1.3.99.-). Catalysed by acyl-CoA dehydrogenase: PSPPH_2632; acyl-CoA dehydrogenase: PSPPH_1621.
(2) trans-Hexadec-2-enoyl-CoA <=> (S)-3-Hydroxyhexadecanoyl-CoA. (S)-3-Hydroxyhexadecanoyl-CoA <=> trans-Hexadec-2-enoyl-CoA + H2O (R04738, EC 4.2.1.17). Catalysed by enoyl-CoA hydratase: PSPPH_2210; 3-hydroxyacyl-CoA dehydrogenase / enoyl-CoA hydratase / 3-hydroxybutyryl-CoA epimerase / enoyl-CoA isomerase: fadB (PSPPH_3210).
(3) (S)-3-Hydroxyhexadecanoyl-CoA <=> 3-Oxopalmitoyl-CoA. (S)-3-Hydroxyhexadecanoyl-CoA + NAD+ <=> 3-Oxopalmitoyl-CoA + NADH + H+ (R04737, EC 1.1.1.35). Catalysed by 3-hydroxyacyl-CoA dehydrogenase / enoyl-CoA hydratase / 3-hydroxybutyryl-CoA epimerase / enoyl-CoA isomerase: fadB.
(4) 3-Oxopalmitoyl-CoA <=> Tetradecanoyl-CoA + Acetyl-CoA. Tetradecanoyl-CoA + Acetyl-CoA <=> CoA + 3-Oxopalmitoyl-CoA (R03991, EC 2.3.1.16). Catalysed by acetyl-CoA acyltransferase: fadA (PSPPH_3209).
(5) Tetradecanoyl-CoA <=> trans-Tetradec-2-enoyl-CoA. Tetradecanoyl-CoA + FAD <=> trans-Tetradec-2-enoyl-CoA + FADH2 (R03990, EC 1.3.8.7, 1.3.99.-). Catalysed by acyl-CoA dehydrogenase: PSPPH_2632; acyl-CoA dehydrogenase: PSPPH_1621.
(6) trans-Tetradec-2-enoyl-CoA <=> (S)-3-Hydroxytetradecanoyl-CoA. (S)-3-Hydroxytetradecanoyl-CoA <=> trans-Tetradec-2-enoyl-CoA + H2O (R04740, EC 4.2.1.17). Catalysed by enoyl-CoA hydratase: PSPPH_2210; 3-hydroxyacyl-CoA dehydrogenase / enoyl-CoA hydratase / 3-hydroxybutyryl-CoA epimerase / enoyl-CoA isomerase: fadB.
(7) (S)-3-Hydroxytetradecanoyl-CoA <=> 3-Oxotetradecanoyl-CoA. (S)-3-Hydroxytetradecanoyl-CoA + NAD+ <=> 3-Oxotetradecanoyl-CoA + NADH (R04739, EC 1.1.1.35). Catalysed by 3-hydroxyacyl-CoA dehydrogenase / enoyl-CoA hydratase / 3-hydroxybutyryl-CoA epimerase / enoyl-CoA isomerase: fadB.
(8) 3-Oxotetradecanoyl-CoA <=> Lauroyl-CoA + Acetyl-CoA. Lauroyl-CoA + Acetyl-CoA <=> CoA + 3-Oxotetradecanoyl-CoA (R03858, EC 2.3.1.16). Catalysed by acetyl-CoA acyltransferase: fadA.
(9) Lauroyl-CoA <=> 2-trans-Dodecenoyl-CoA. Lauroyl-CoA + FAD <=> 2-trans-Dodecenoyl-CoA + FADH2 (R03857, EC 1.3.8.7, 1.3.99.-). Catalysed by acyl-CoA dehydrogenase: PSPPH_2632; acyl-CoA dehydrogenase: PSPPH_1621.
(10) 2-trans-Dodecenoyl-CoA <=> (S)-3-Hydroxydodecanoyl-CoA. (S)-3-Hydroxydodecanoyl-CoA <=> 2-trans-Dodecenoyl-CoA + H2O (R04170, EC 4.2.1.17). Catalysed by enoyl-CoA hydratase: PSPPH_2210; 3-hydroxyacyl-CoA dehydrogenase / enoyl-CoA hydratase / 3-hydroxybutyryl-CoA epimerase / enoyl-CoA isomerase: fadB.
(11) (S)-3-Hydroxydodecanoyl-CoA <=> 3-Oxododecanoyl-CoA. (S)-3-Hydroxydodecanoyl-CoA + NAD+ <=> 3-Oxododecanoyl-CoA + NADH + H+ (R04741, EC 1.1.1.35). Catalysed by 3-hydroxyacyl-CoA dehydrogenase / enoyl-CoA hydratase / 3-hydroxybutyryl-CoA epimerase / enoyl-CoA isomerase: fadB.
(12) 3-Oxododecanoyl-CoA <=> Decanoyl-CoA + Acetyl-CoA. Decanoyl-CoA + Acetyl-CoA <=> CoA + 3-Oxododecanoyl-CoA (R04742, EC 2.3.1.16). Catalysed by acetyl-CoA acyltransferase: fadA.
(13) Decanoyl-CoA <=> trans-Dec-2-enoyl-CoA. Decanoyl-CoA + FAD <=> trans-Dec-2-enoyl-CoA + FADH2 (R04754, EC 1.3.8.7, 1.3.99.-). Catalysed by acyl-CoA dehydrogenase: PSPPH_2632; acyl-CoA dehydrogenase: PSPPH_1621.
(14) trans-Dec-2-enoyl-CoA <=> (S)-Hydroxydecanoyl-CoA. (S)-Hydroxydecanoyl-CoA <=> trans-Dec-2-enoyl-CoA + H2O (R04744, EC 4.2.1.17). Catalysed by enoyl-CoA hydratase: PSPPH_2210; 3-hydroxyacyl-CoA dehydrogenase / enoyl-CoA hydratase / 3-hydroxybutyryl-CoA epimerase / enoyl-CoA isomerase: fadB.
(15) (S)-Hydroxydecanoyl-CoA <=> 3-Oxodecanoyl-CoA. Reaction R04743. No gene is listed for this step.
(16) 3-Oxodecanoyl-CoA <=> Octanoyl-CoA + Acetyl-CoA. Octanoyl-CoA + Acetyl-CoA <=> CoA + 3-Oxodecanoyl-CoA (R03778, EC 2.3.1.16). Catalysed by acetyl-CoA acyltransferase: fadA.
(17) Octanoyl-CoA <=> trans-Oct-2-enoyl-CoA. Octanoyl-CoA + FAD <=> trans-Oct-2-enoyl-CoA + FADH2 (R03777, EC 1.3.8.7, 1.3.99.-). Catalysed by acyl-CoA dehydrogenase: PSPPH_2632; acyl-CoA dehydrogenase: PSPPH_1621.
(18) trans-Oct-2-enoyl-CoA <=> (S)-3-Hydroxyoctanoyl-CoA. (S)-3-Hydroxyoctanoyl-CoA <=> trans-Oct-2-enoyl-CoA + H2O (R04746, EC 4.2.1.17). Catalysed by enoyl-CoA hydratase: PSPPH_2210; 3-hydroxyacyl-CoA dehydrogenase / enoyl-CoA hydratase / 3-hydroxybutyryl-CoA epimerase / enoyl-CoA isomerase: fadB.
(19) (S)-3-Hydroxyoctanoyl-CoA <=> 3-Oxooctanoyl-CoA. (S)-3-Hydroxyoctanoyl-CoA + NAD+ <=> 3-Oxooctanoyl-CoA + NADH + H+ (R04745, EC 1.1.1.35). Catalysed by 3-hydroxyacyl-CoA dehydrogenase / enoyl-CoA hydratase / 3-hydroxybutyryl-CoA epimerase / enoyl-CoA isomerase: fadB.
(20) 3-Oxooctanoyl-CoA <=> Hexanoyl-CoA + Acetyl-CoA. Hexanoyl-CoA + Acetyl-CoA <=> CoA + 3-Oxooctanoyl-CoA (R04747, EC 2.3.1.16). Catalysed by acetyl-CoA acyltransferase: fadA.
(21) Hexanoyl-CoA <=> trans-Hex-2-enoyl-CoA. Hexanoyl-CoA + FAD <=> trans-Hex-2-enoyl-CoA + FADH2 (R04751, EC 1.3.8.7, 1.3.99.-). Catalysed by acyl-CoA dehydrogenase: PSPPH_2632; acyl-CoA dehydrogenase: PSPPH_1621.
(22) trans-Hex-2-enoyl-CoA <=> (S)-Hydroxyhexanoyl-CoA. (S)-Hydroxyhexanoyl-CoA <=> trans-Hex-2-enoyl-CoA + H2O (R04749, EC 4.2.1.17). Catalysed by enoyl-CoA hydratase: PSPPH_2210; 3-hydroxyacyl-CoA dehydrogenase / enoyl-CoA hydratase / 3-hydroxybutyryl-CoA epimerase / enoyl-CoA isomerase: fadB.
(23) (S)-Hydroxyhexanoyl-CoA <=> 3-Oxohexanoyl-CoA. (S)-Hydroxyhexanoyl-CoA + NAD+ <=> 3-Oxohexanoyl-CoA + NADH + H+ (R04748, EC 1.1.1.35). Catalysed by 3-hydroxyacyl-CoA dehydrogenase / enoyl-CoA hydratase / 3-hydroxybutyryl-CoA epimerase / enoyl-CoA isomerase: fadB.
(24) 3-Oxohexanoyl-CoA <=> Butanoyl-CoA + Acetyl-CoA. Acetyl-CoA + Butanoyl-CoA <=> CoA + 3-Oxohexanoyl-CoA (R01177, EC 2.3.1.16, 2.3.1.9). Catalysed by acetyl-CoA C-acetyltransferase: phbA1 (PSPPH_0850), phbA2 (PSPPH_2209), PSPPH_2436, PSPPH_4650; acetyl-CoA acyltransferase: fadA.
(25) Butanoyl-CoA <=> Crotonoyl-CoA. Butanoyl-CoA + FAD <=> FADH2 + Crotonoyl-CoA (R01175, EC 1.3.8.7, 1.3.99.-). Catalysed by acyl-CoA dehydrogenase: PSPPH_2632; acyl-CoA dehydrogenase: PSPPH_1621.
(26) Crotonoyl-CoA <=> (S)-3-Hydroxybutanoyl-CoA. (S)-3-Hydroxybutanoyl-CoA <=> Crotonoyl-CoA + H2O (R03026, EC 4.2.1.17). Catalysed by enoyl-CoA hydratase: PSPPH_2210; 3-hydroxyacyl-CoA dehydrogenase / enoyl-CoA hydratase / 3-hydroxybutyryl-CoA epimerase / enoyl-CoA isomerase: fadB.
(27) (S)-3-Hydroxybutanoyl-CoA <=> Acetoacetyl-CoA. (S)-3-Hydroxybutanoyl-CoA + NAD+ <=> Acetoacetyl-CoA + NADH + H+ (R01975, EC 1.1.1.35). Catalysed by 3-hydroxyacyl-CoA dehydrogenase / enoyl-CoA hydratase / 3-hydroxybutyryl-CoA epimerase / enoyl-CoA isomerase: fadB.
(28) Acetoacetyl-CoA <=> Acetyl-CoA. 2 Acetyl-CoA <=> CoA + Acetoacetyl-CoA (R00238, EC 2.3.1.16, 2.3.1.9). Catalysed by acetyl-CoA C-acetyltransferase: phbA1, phbA2, PSPPH_2436, PSPPH_4650; acetyl-CoA acyltransferase: fadA.

Citrate cycle (TCA cycle, Krebs cycle) (module M00009, complete in this genome)
(1) Acetyl-CoA + Oxaloacetate <=> Citrate. Citrate + CoA <=> Acetyl-CoA + H2O + Oxaloacetate (R00351, EC 2.3.3.1, 2.3.3.5). Catalysed by citrate synthase: gltA (PSPPH_1974); 2-methylcitrate synthase: prpC (PSPPH_2057).
(2) Citrate <=> Isocitrate. Citrate <=> cis-Aconitate + H2O (R01325, EC 4.2.1.3). Catalysed by aconitate hydratase 2 / 2-methylisocitrate dehydratase: acnB (PSPPH_3558); aconitate hydratase A / 2-methylisocitrate dehydratase: acnA (PSPPH_3326). Then: Isocitrate <=> cis-Aconitate + H2O (R01900, EC 4.2.1.3). Catalysed by aconitate hydratase 2 / 2-methylisocitrate dehydratase: acnB; aconitate hydratase A / 2-methylisocitrate dehydratase: acnA. Alternatively: Citrate <=> Isocitrate (R01324, EC 4.2.1.3). Catalysed by aconitate hydratase 2 / 2-methylisocitrate dehydratase: acnB; aconitate hydratase A / 2-methylisocitrate dehydratase: acnA.
(3) Isocitrate <=> 2-Oxoglutarate. Isocitrate + NADP+ <=> Oxalosuccinate + NADPH + H+ (R01899, EC 1.1.1.42). Catalysed by isocitrate dehydrogenase: PSPPH_3100. Then: Oxalosuccinate <=> 2-Oxoglutarate + CO2 (R00268, EC 1.1.1.42). Catalysed by isocitrate dehydrogenase: PSPPH_3100. Alternatively: Isocitrate + NADP+ <=> 2-Oxoglutarate + CO2 + NADPH + H+ (R00267, EC 1.1.1.42). Catalysed by isocitrate dehydrogenase: PSPPH_3100.
(4) 2-Oxoglutarate + Enzyme N6-(lipoyl)lysine => [Dihydrolipoyllysine-residue succinyltransferase] S-succinyldihydrolipoyllysine. 2-Oxoglutarate + Thiamin diphosphate <=> 3-Carboxy-1-hydroxypropyl-ThPP + CO2 (R00621, EC 1.2.4.2). Catalysed by 2-oxoglutarate dehydrogenase E1 component: sucA (PSPPH_1980). Then: 3-Carboxy-1-hydroxypropyl-ThPP + Enzyme N6-(lipoyl)lysine <=> [Dihydrolipoyllysine-residue succinyltransferase] S-succinyldihydrolipoyllysine + Thiamin diphosphate (R03316, EC 1.2.4.2). Catalysed by 2-oxoglutarate dehydrogenase E1 component: sucA. Alternatively: 2-Oxoglutarate + Enzyme N6-(lipoyl)lysine <=> [Dihydrolipoyllysine-residue succinyltransferase] S-succinyldihydrolipoyllysine + CO2 (R01700, EC 1.2.4.2). Catalysed by 2-oxoglutarate dehydrogenase E1 component: sucA.
(5) [Dihydrolipoyllysine-residue succinyltransferase] S-succinyldihydrolipoyllysine => Succinyl-CoA + Enzyme N6-(dihydrolipoyl)lysine. Succinyl-CoA + Enzyme N6-(dihydrolipoyl)lysine <=> CoA + [Dihydrolipoyllysine-residue succinyltransferase] S-succinyldihydrolipoyllysine (R02570, EC 2.3.1.61). Catalysed by 2-oxoglutarate dehydrogenase E2 component (dihydrolipoamide succinyltransferase): sucB (PSPPH_1981).
(6) Enzyme N6-(dihydrolipoyl)lysine <=> Enzyme N6-(lipoyl)lysine. Enzyme N6-(dihydrolipoyl)lysine + NAD+ <=> Enzyme N6-(lipoyl)lysine + NADH + H+ (R07618, EC 1.8.1.4). Catalysed by dihydrolipoyl dehydrogenase: lpdA (PSPPH_1982).
(7) Succinyl-CoA <=> Succinate. ATP + Succinate + CoA <=> ADP + Orthophosphate + Succinyl-CoA (R00405, EC 6.2.1.5). Catalysed by succinyl-CoA synthetase alpha subunit: sucD (PSPPH_1984); succinyl-CoA synthetase beta subunit: sucC (PSPPH_1983). Alternatively: Succinyl-CoA + Acetate <=> Acetyl-CoA + Succinate (R10343, EC 2.8.3.18). Catalysed by succinyl-CoA:acetate CoA-transferase: psecoA (PSPPH_5101).
(8) Succinate <=> Fumarate. Quinone + Succinate <=> Hydroquinone + Fumarate (R02164, EC 1.3.5.1). Catalysed by succinate dehydrogenase flavoprotein subunit: sdhA (PSPPH_1978); succinate dehydrogenase iron-sulfur subunit: sdhB (PSPPH_1979); succinate dehydrogenase cytochrome b subunit: sdhC (PSPPH_1976); succinate dehydrogenase membrane anchor subunit: sdhD (PSPPH_1977).
(9) Fumarate <=> (S)-Malate. (S)-Malate <=> Fumarate + H2O (R01082, EC 4.2.1.2). Catalysed by fumarate hydratase, class I: PSPPH_4041; fumarate hydratase, class II: fumC1 (PSPPH_3681), fumC2 (PSPPH_4160).
(10) (S)-Malate <=> Oxaloacetate. (S)-Malate + Quinone <=> Oxaloacetate + Hydroquinone (R00361, EC 1.1.5.4). Catalysed by malate dehydrogenase (quinone): mqo1 (PSPPH_1025), mqo2 (PSPPH_2545).

Tetrahydrofolate biosynthesis, GTP => THF (module M00126, complete in this genome)
(1) GTP <=> Formamidopyrimidine nucleoside triphosphate. GTP + H2O <=> Formamidopyrimidine nucleoside triphosphate (R00428, EC 3.5.4.16). Catalysed by GTP cyclohydrolase IA: folE1 (PSPPH_1071), folE2 (PSPPH_1805); GTP cyclohydrolase IB: PSPPH_2920.
(2) Formamidopyrimidine nucleoside triphosphate <=> 2,5-Diaminopyrimidine nucleoside triphosphate. Formamidopyrimidine nucleoside triphosphate + H2O <=> 2,5-Diaminopyrimidine nucleoside triphosphate + Formate (R05046, EC 3.5.4.16). Catalysed by GTP cyclohydrolase IA: folE1, folE2; GTP cyclohydrolase IB: PSPPH_2920.
(3) 2,5-Diaminopyrimidine nucleoside triphosphate <=> 2,5-Diamino-6-(5'-triphosphoryl-3',4'-trihydroxy-2'-oxopentyl)-amino-4-oxopyrimidine (R05048, EC 3.5.4.16). Catalysed by GTP cyclohydrolase IA: folE1, folE2; GTP cyclohydrolase IB: PSPPH_2920.
(4) 2,5-Diamino-6-(5'-triphosphoryl-3',4'-trihydroxy-2'-oxopentyl)-amino-4-oxopyrimidine <=> 7,8-Dihydroneopterin 3'-triphosphate. 7,8-Dihydroneopterin 3'-triphosphate + H2O <=> 2,5-Diamino-6-(5'-triphosphoryl-3',4'-trihydroxy-2'-oxopentyl)-amino-4-oxopyrimidine (R04639, EC 3.5.4.16). Catalysed by GTP cyclohydrolase IA: folE1, folE2; GTP cyclohydrolase IB: PSPPH_2920.
(5) 7,8-Dihydroneopterin 3'-triphosphate <=> Dihydroneopterin phosphate. Reaction R04638. No gene is listed for this step.
(6) Dihydroneopterin phosphate <=> 7,8-Dihydroneopterin. Reaction R04621. No gene is listed for this step.
Alternative to steps 5-6: 7,8-Dihydroneopterin 3'-triphosphate <=> 7,8-Dihydroneopterin. 7,8-Dihydroneopterin 3'-triphosphate + 3 H2O <=> 7,8-Dihydroneopterin + 3 Orthophosphate (R04620, EC 3.1.3.1). Catalysed by alkaline phosphatase D: phoD (PSPPH_0910), PSPPH_4180.
(7) 7,8-Dihydroneopterin <=> 6-(Hydroxymethyl)-7,8-dihydropterin. 7,8-Dihydroneopterin <=> Glycolaldehyde + 6-(Hydroxymethyl)-7,8-dihydropterin (R03504, EC 4.1.2.25). Catalysed by 7,8-dihydroneopterin aldolase/epimerase/oxygenase: folB1 (PSPPH_0624).
(8) 6-(Hydroxymethyl)-7,8-dihydropterin <=> 6-Hydroxymethyl-7,8-dihydropterin diphosphate. ATP + 6-(Hydroxymethyl)-7,8-dihydropterin <=> AMP + 6-Hydroxymethyl-7,8-dihydropterin diphosphate (R03503, EC 2.7.6.3). Catalysed by 2-amino-4-hydroxy-6-hydroxymethyldihydropteridine diphosphokinase: folK1 (PSPPH_0625), folK2 (PSPPH_0855).
(9) From the product of step 7: 6-(Hydroxymethyl)-7,8-dihydropterin <=> Dihydropteroate. 6-(Hydroxymethyl)-7,8-dihydropterin + 4-Aminobenzoate <=> Dihydropteroate + H2O (R03066, EC 2.5.1.15). Catalysed by dihydropteroate synthase: folP (PSPPH_4197).
(10) From the product of step 8: 6-Hydroxymethyl-7,8-dihydropterin diphosphate <=> Dihydropteroate. 6-Hydroxymethyl-7,8-dihydropterin diphosphate + 4-Aminobenzoate <=> Diphosphate + Dihydropteroate (R03067, EC 2.5.1.15). Catalysed by dihydropteroate synthase: folP.
(11) Dihydropteroate <=> Dihydrofolate. ATP + Dihydropteroate + L-Glutamate <=> ADP + Orthophosphate + Dihydrofolate (R02237, EC 6.3.2.12, 6.3.2.17). Catalysed by dihydrofolate synthase / folylpolyglutamate synthase: folC (PSPPH_1659).
(12) Dihydrofolate <=> Tetrahydrofolate. Tetrahydrofolate + NAD+ <=> Dihydrofolate + NADH + H+ (R00936, EC 1.5.1.3). Catalysed by dihydrofolate reductase: folA (PSPPH_4771); dihydromonapterin reductase / dihydrofolate reductase: PSPPH_1072. Alternatively: Tetrahydrofolate + NADP+ <=> Dihydrofolate + NADPH + H+ (R00939, EC 1.5.1.3). Catalysed by dihydrofolate reductase: folA; dihydromonapterin reductase / dihydrofolate reductase: PSPPH_1072.

De novo purine biosynthesis, PRPP + glutamine => IMP (module M00048, complete in this genome)
(1) 5-Phospho-alpha-D-ribose 1-diphosphate + L-Glutamine <=> 5-Phosphoribosylamine. 5-Phosphoribosylamine + Diphosphate + L-Glutamate <=> L-Glutamine + 5-Phospho-alpha-D-ribose 1-diphosphate + H2O (R01072, EC 2.4.2.14). Catalysed by amidophosphoribosyltransferase: purF (PSPPH_1662).
(2) 5-Phosphoribosylamine <=> 5'-Phosphoribosylglycinamide. ATP + 5-Phosphoribosylamine + Glycine <=> ADP + Orthophosphate + 5'-Phosphoribosylglycinamide (R04144, EC 6.3.4.13). Catalysed by phosphoribosylamine---glycine ligase: purD (PSPPH_4450).
(3) 5'-Phosphoribosylglycinamide <=> 5'-Phosphoribosyl-N-formylglycinamide. 10-Formyltetrahydrofolate + 5'-Phosphoribosylglycinamide <=> Tetrahydrofolate + 5'-Phosphoribosyl-N-formylglycinamide (R04325, EC 2.1.2.2). Catalysed by phosphoribosylglycinamide formyltransferase 1: purN (PSPPH_3711). Alternatively: Formate + ATP + 5'-Phosphoribosylglycinamide <=> ADP + Orthophosphate + 5'-Phosphoribosyl-N-formylglycinamide (R06974, EC 6.3.1.21). Catalysed by phosphoribosylglycinamide formyltransferase 2: purT (PSPPH_1349).
(4) 5'-Phosphoribosyl-N-formylglycinamide <=> 2-(Formamido)-N1-(5'-phosphoribosyl)acetamidine. ATP + 5'-Phosphoribosyl-N-formylglycinamide + L-Glutamine + H2O <=> ADP + Orthophosphate + 2-(Formamido)-N1-(5'-phosphoribosyl)acetamidine + L-Glutamate (R04463, EC 6.3.5.3). Catalysed by phosphoribosylformylglycinamidine synthase: purL (PSPPH_1341).
(5) 2-(Formamido)-N1-(5'-phosphoribosyl)acetamidine <=> Aminoimidazole ribotide. ATP + 2-(Formamido)-N1-(5'-phosphoribosyl)acetamidine <=> ADP + Orthophosphate + Aminoimidazole ribotide (R04208, EC 6.3.3.1). Catalysed by phosphoribosylformylglycinamidine cyclo-ligase: purM (PSPPH_3710).
(6) Aminoimidazole ribotide <=> 5-Carboxyamino-1-(5-phospho-D-ribosyl)imidazole. ATP + Aminoimidazole ribotide + HCO3- <=> ADP + Orthophosphate + 5-Carboxyamino-1-(5-phospho-D-ribosyl)imidazole (R07404, EC 6.3.4.18). Catalysed by 5-(carboxyamino)imidazole ribonucleotide synthase: purK (PSPPH_5129).
(7) 5-Carboxyamino-1-(5-phospho-D-ribosyl)imidazole <=> 1-(5-Phospho-D-ribosyl)-5-amino-4-imidazolecarboxylate (R07405, EC 5.4.99.18). Catalysed by 5-(carboxyamino)imidazole ribonucleotide mutase: purE (PSPPH_5130).
(8) 1-(5-Phospho-D-ribosyl)-5-amino-4-imidazolecarboxylate <=> 1-(5'-Phosphoribosyl)-5-amino-4-(N-succinocarboxamide)-imidazole. ATP + 1-(5-Phospho-D-ribosyl)-5-amino-4-imidazolecarboxylate + L-Aspartate <=> ADP + Orthophosphate + 1-(5'-Phosphoribosyl)-5-amino-4-(N-succinocarboxamide)-imidazole (R04591, EC 6.3.2.6). Catalysed by phosphoribosylaminoimidazole-succinocarboxamide synthase: purC (PSPPH_1540).
(9) 1-(5'-Phosphoribosyl)-5-amino-4-(N-succinocarboxamide)-imidazole <=> 1-(5'-Phosphoribosyl)-5-amino-4-imidazolecarboxamide. 1-(5'-Phosphoribosyl)-5-amino-4-(N-succinocarboxamide)-imidazole <=> Fumarate + 1-(5'-Phosphoribosyl)-5-amino-4-imidazolecarboxamide (R04559, EC 4.3.2.2). Catalysed by adenylosuccinate lyase: purB (PSPPH_3104).
(10) 1-(5'-Phosphoribosyl)-5-amino-4-imidazolecarboxamide <=> 1-(5'-Phosphoribosyl)-5-formamido-4-imidazolecarboxamide. 10-Formyltetrahydrofolate + 1-(5'-Phosphoribosyl)-5-amino-4-imidazolecarboxamide <=> Tetrahydrofolate + 1-(5'-Phosphoribosyl)-5-formamido-4-imidazolecarboxamide (R04560, EC 2.1.2.3). Catalysed by phosphoribosylaminoimidazolecarboxamide formyltransferase / IMP cyclohydrolase: purH (PSPPH_4449).
(11) 1-(5'-Phosphoribosyl)-5-formamido-4-imidazolecarboxamide <=> IMP. IMP + H2O <=> 1-(5'-Phosphoribosyl)-5-formamido-4-imidazolecarboxamide (R01127, EC 3.5.4.10). Catalysed by phosphoribosylaminoimidazolecarboxamide formyltransferase / IMP cyclohydrolase: purH.
